output_orthofinder_from_IAI1 (PaulineGHG/aucomana): tetrapyrrole biosynthesis I (from glutamate)
Organism: an organism or community that the file does not name
6 reactions and 7 genes.

reaction | equation | compartment | EC | gene rule | PMID
GLURS-RXN: glutamyl-tRNA synthetase | ATP + a tRNAglu + L-glutamate -> an L-glutamyl-[tRNAGlu] + diphosphate + AMP | cytosol | - | (SF0613) or (SF2462) | -
GLUTRNAREDUCT-RXN: glutamyl tRNA reductase | H+ + an L-glutamyl-[tRNAGlu] + NADPH -> (S)-4-amino-5-oxopentanoate + NADP+ + a tRNAglu | cytosol | - | SF1213 | -
GSAAMINOTRANS-RXN: glutamate-1-semialdehyde aminotransferase (aminomutase) | (S)-4-amino-5-oxopentanoate -> 5-aminolevulinate | cytosol | - | SF0146 | -
PORPHOBILSYNTH-RXN: porphobilinogen synthase | 2 5-aminolevulinate -> 2 H2O + H+ + porphobilinogen | cytosol | - | SF0249 | -
OHMETHYLBILANESYN-RXN: hydroxymethylbilane synthase | 4 porphobilinogen + H2O -> preuroporphyrinogen + 4 ammonium | cytosol | - | SF3877 | -
UROGENIIISYN-RXN: uroporphyrinogen III synthase | preuroporphyrinogen -> H2O + uroporphyrinogen-III | cytosol | - | SF3876 | -

Genes: SF0613, SF2462, SF1213, SF0146, SF3877, SF0249, SF3876